Pathway: Alanine, aspartate and glutamate metabolism - Shigella flexneri 2457T (serotype 2a)
KEGG pathway sfx00250
Organism: Shigella flexneri 2457T (serotype 2a) (Prokaryotes > Bacteria > Enterobacteria > Shigella)
Genes are placed on KEGG's reference pathway by orthology. The organism may not use every step.
Class: Metabolism > Amino acid metabolism

[GABA (gamma-Aminobutyrate) shunt (module M00027, partly present)]
(1) L-Glutamate => 4-Aminobutanoate. L-Glutamate <=> 4-Aminobutanoate + CO2 (R00261, EC 4.1.1.15). Catalysed by glutamate decarboxylase: gadB (S1867), S2648, gadA (S4173).
(2) 4-Aminobutanoate <=> Succinate semialdehyde. 4-Aminobutanoate + 2-Oxoglutarate <=> Succinate semialdehyde + L-Glutamate (R01648, EC 2.6.1.19). Catalysed by 4-aminobutyrate aminotransferase: goaG (S1389); 4-aminobutyrate aminotransferase / (S)-3-amino-2-methylpropionate transaminase / 5-aminovalerate transaminase: gabT (S2874).
(3) Succinate semialdehyde => Succinate. Reaction R00713 or R00714. No gene is listed for this step.

[Further reactions]
- L-Glutamate <=> Ammonia + 2-Oxoglutarate. L-Glutamate + NADP+ + H2O <=> 2-Oxoglutarate + Ammonia + NADPH + H+ (R00248, EC 1.4.1.13). Catalysed by glutamate synthase (NADPH) large chain: gltB (S3470); glutamate synthase (NADPH) small chain: gltD (S3471).
- L-Glutamine + 2-Oxoglutarate => L-Glutamate. 2 L-Glutamate + NADP+ <=> L-Glutamine + 2-Oxoglutarate + NADPH + H+ (R00114, EC 1.4.1.13). Catalysed by glutamate synthase (NADPH) large chain: gltB; glutamate synthase (NADPH) small chain: gltD.
- L-Glutamate => L-Glutamine. ATP + L-Glutamate + Ammonia <=> ADP + Orthophosphate + L-Glutamine (R00253, EC 6.3.1.2). Catalysed by glutamine synthetase: glnA (S3806).
- L-Glutamine => Ammonia + L-Glutamate. L-Glutamine + H2O <=> L-Glutamate + Ammonia (R00256, EC 3.5.1.2, 6.3.5.5). Catalysed by glutaminase: ybaS (S0437), yneH (S1696); carbamoyl-phosphate synthase large subunit: carB (S0032); carbamoyl-phosphate synthase small subunit: carA (S0031).
- L-Glutamine => Carbamoyl phosphate. 2 ATP + L-Glutamine + HCO3- + H2O <=> 2 ADP + Orthophosphate + L-Glutamate + Carbamoyl phosphate (R00575, EC 6.3.5.5). Catalysed by carbamoyl-phosphate synthase large subunit: carB; carbamoyl-phosphate synthase small subunit: carA.
- 2-Oxoglutaramate => 2-Oxoglutarate. 2-Oxoglutaramate + H2O <=> 2-Oxoglutarate + Ammonia (R00269, EC 3.5.1.3). Catalysed by omega-amidase: yafV (S0290).
- L-Glutamine => D-Glucosamine 6-phosphate. L-Glutamine + D-Fructose 6-phosphate <=> L-Glutamate + D-Glucosamine 6-phosphate (R00768, EC 2.6.1.16). Catalysed by glutamine---fructose-6-phosphate transaminase (isomerizing): glmS (S3959).
- L-Glutamine => 5-Phosphoribosylamine. 5-Phosphoribosylamine + Diphosphate + L-Glutamate <=> L-Glutamine + 5-Phospho-alpha-D-ribose 1-diphosphate + H2O (R01072, EC 2.4.2.14). Catalysed by amidophosphoribosyltransferase: purF (S2523).
- L-Alanine <=> Pyruvate. L-Alanine + 2-Oxoglutarate <=> Pyruvate + L-Glutamate (R00258, EC 2.6.1.2). Catalysed by alanine-synthesizing transaminase: S2501.
- 2-Oxosuccinamate => Oxaloacetate. 2-Oxosuccinamate + H2O <=> Oxaloacetate + Ammonia (R00348, EC 3.5.1.3). Catalysed by omega-amidase: yafV.
- L-Aspartate <=> Oxaloacetate. L-Aspartate + 2-Oxoglutarate <=> Oxaloacetate + L-Glutamate (R00355, EC 2.6.1.1). Catalysed by aspartate aminotransferase: aspC (S0989).
- L-Aspartate => L-Asparagine. ATP + L-Aspartate + Ammonia <=> AMP + Diphosphate + L-Asparagine (R00483, EC 6.3.1.1). Catalysed by aspartate--ammonia ligase: asnA (S3944).
- L-Asparagine => L-Aspartate. L-Asparagine + H2O <=> L-Aspartate + Ammonia (R00485, EC 3.5.1.1). Catalysed by L-asparaginase: ansA (S1571), ansB (S3157); L-asparaginase / beta-aspartyl-peptidase: ybiK (S0821).
- L-Aspartate => Fumarate. L-Aspartate <=> Fumarate + Ammonia (R00490, EC 4.3.1.1). Catalysed by aspartate ammonia-lyase: aspA (S4560).
- L-Aspartate <=> L-Asparagine. ATP + L-Aspartate + L-Glutamine + H2O <=> AMP + Diphosphate + L-Asparagine + L-Glutamate (R00578, EC 6.3.5.4). Catalysed by asparagine synthase (glutamine-hydrolysing): asnB (S0630).
- L-Aspartate => N6-(1,2-Dicarboxyethyl)-AMP. GTP + IMP + L-Aspartate <=> GDP + Orthophosphate + N6-(1,2-Dicarboxyethyl)-AMP (R01135, EC 6.3.4.4). Catalysed by adenylosuccinate synthase: purA (S4600).
- N6-(1,2-Dicarboxyethyl)-AMP => Fumarate. N6-(1,2-Dicarboxyethyl)-AMP <=> Fumarate + AMP (R01083, EC 4.3.2.2). Catalysed by adenylosuccinate lyase: purB (S1233).
- L-Aspartate => N-Carbamoyl-L-aspartate. Carbamoyl phosphate + L-Aspartate <=> Orthophosphate + N-Carbamoyl-L-aspartate (R01397, EC 2.1.3.2). Catalysed by aspartate carbamoyltransferase catalytic subunit: pyrB (S4507); aspartate carbamoyltransferase regulatory subunit: pyrI (S4508).
- L-Aspartate => N-(L-Arginino)succinate. ATP + L-Citrulline + L-Aspartate <=> AMP + Diphosphate + N-(L-Arginino)succinate (R01954, EC 6.3.4.5). Catalysed by argininosuccinate synthase: argG (S3430).
- N-(L-Arginino)succinate => Fumarate. N-(L-Arginino)succinate <=> Fumarate + L-Arginine (R01086, EC 4.3.2.1). Catalysed by argininosuccinate lyase: argH (S3709).

[Compounds on the reference map, across all species]
Ammonia; Pyruvate; L-Glutamate; 2-Oxoglutarate; Oxaloacetate; L-Alanine; Succinate; L-Aspartate; L-Glutamine; Fumarate; L-Asparagine; Citrate; Carbamoyl phosphate; Succinate semialdehyde; 4-Aminobutanoate; D-Glucosamine 6-phosphate; D-Aspartate; N-Carbamoyl-L-aspartate; 2-Oxoglutaramate; N-Acetyl-L-aspartate; 2-Oxosuccinamate; 5-Phosphoribosylamine; N-(L-Arginino)succinate; N6-(1,2-Dicarboxyethyl)-AMP; (S)-1-Pyrroline-5-carboxylate; N-Acetylaspartylglutamate; beta-Citryl-L-glutamate; N-Acetylaspartylglutamylglutamate

[Related pathways]
- Glycolysis / Gluconeogenesis; Citrate cycle (TCA cycle); Arginine biosynthesis; Purine metabolism; Pyrimidine metabolism; Glycine, serine and threonine metabolism; Monobactam biosynthesis; Lysine biosynthesis; Arginine and proline metabolism; Histidine metabolism; beta-Alanine metabolism; Cyanoamino acid metabolism; D-Amino acid metabolism; Glutathione metabolism; Amino sugar and nucleotide sugar metabolism; Pyruvate metabolism; Glyoxylate and dicarboxylate metabolism; Butanoate metabolism; C5-Branched dibasic acid metabolism; Nicotinate and nicotinamide metabolism; Pantothenate and CoA biosynthesis; Porphyrin metabolism; Nitrogen metabolism
